SRR9219868.asm1 (Gibbons-Lab/2021_microbiome_course_data): Phosphonate and phosphinate metabolism
Organism: an organism or community that the file does not name
3 reactions and 1 gene.
The model file names no subsystems; reactions are grouped by the subsystem or pathway that their identifiers have in BiGG, VMH, KEGG or MetaCyc, so a group may be only a fragment of its pathway.

- 2-Aminoethylphosphonate + Pyruvate <-> L-Alanine + Phosphonoacetaldehyde + H+ in the cytosol. 2 aminoethylphosphonate pyruvate transaminase, no gene assigned.
- NADH + O2 + Phosphonoacetaldehyde <-> H2O + NAD+ + Phosphonoacetate in the cytosol. Phosphonoaldehyde dehydrogenase   NADH, no gene assigned.
- H2O + Phosphonoacetate -> Acetate + Phosphate in the cytosol. Phosphonoacetate hydrolase, encoded by k141_47_93.